Arginine and proline metabolism - Capnocytophaga sp. FDAARGOS_737
KEGG pathway capf00330
Organism: Capnocytophaga sp. FDAARGOS_737 (Prokaryotes > Bacteria > Bacteroidota > Capnocytophaga)
Projected from a reference pathway through KEGG orthologs, so not all of it need apply to this organism.
Only part of this genome's gene assignments is listed here.
Class: Metabolism > Amino acid metabolism

Proline degradation, proline => glutamate (module M00970, complete in this genome)
1) L-Proline => (S)-1-Pyrroline-5-carboxylate. L-Proline + Quinone <=> (S)-1-Pyrroline-5-carboxylate + Hydroquinone (R01253, EC 1.5.5.2). Catalysed by proline dehydrogenase: FOC45_07760.
2) (S)-1-Pyrroline-5-carboxylate <=> L-Glutamate 5-semialdehyde. L-Glutamate 5-semialdehyde <=> (S)-1-Pyrroline-5-carboxylate + H2O (R03314). Non-enzymatic.
3) L-Glutamate 5-semialdehyde => L-Glutamate. L-Glutamate 5-semialdehyde + NADP+ + H2O <=> L-Glutamate + NADPH + H+ (R13148, EC 1.2.1.88). Catalysed by 1-pyrroline-5-carboxylate dehydrogenase: pruA (FOC45_07855).

Polyamine biosynthesis, arginine => agmatine => putrescine => spermidine (module M00133, partly present)
1) L-Arginine => Agmatine. L-Arginine <=> Agmatine + CO2 (R00566, EC 4.1.1.19). Catalysed by arginine decarboxylase: FOC45_06145.
2) Agmatine => Putrescine. Agmatine + H2O <=> Putrescine + Urea (R01157, EC 3.5.3.11). Catalysed by agmatinase: speB (FOC45_05305).
3) New starting compound: S-Adenosyl-L-methionine => S-Adenosylmethioninamine. Reaction R00178.
4) S-Adenosylmethioninamine + Putrescine => Spermidine. Reaction R01920.

Further reactions
* L-Ornithine <=> L-Glutamate 5-semialdehyde. L-Ornithine + 2-Oxoglutarate <=> L-Glutamate 5-semialdehyde + L-Glutamate (R00667, EC 2.6.1.13). Catalysed by ornithine--oxo-acid transaminase: rocD (FOC45_02690).
* Putrescine => N-Acetylputrescine. Acetyl-CoA + Putrescine <=> CoA + N-Acetylputrescine (R01154, EC 2.3.1.57). Catalysed by diamine N-acetyltransferase: FOC45_08300.
* L-Glutamate 5-semialdehyde => L-Glutamate. L-Glutamate 5-semialdehyde + NAD+ + H2O <=> L-Glutamate + NADH + H+ (R00245, EC 1.2.1.88). Catalysed by 1-pyrroline-5-carboxylate dehydrogenase: pruA.
* (S)-1-Pyrroline-5-carboxylate => L-Glutamate. (S)-1-Pyrroline-5-carboxylate + NAD+ + 2 H2O <=> L-Glutamate + NADH + H+ (R00707, EC 1.2.1.88). Catalysed by 1-pyrroline-5-carboxylate dehydrogenase: pruA.
* L-4-Hydroxyglutamate semialdehyde => L-erythro-4-Hydroxyglutamate. L-erythro-4-Hydroxyglutamate + NADH + H+ <=> L-4-Hydroxyglutamate semialdehyde + NAD+ + H2O (R05051, EC 1.2.1.88). Catalysed by 1-pyrroline-5-carboxylate dehydrogenase: pruA.
* L-erythro-4-Hydroxyglutamate => (4R)-4-Hydroxy-2-oxoglutarate. L-erythro-4-Hydroxyglutamate + 2-Oxoglutarate <=> (4R)-4-Hydroxy-2-oxoglutarate + L-Glutamate (R05052, EC 2.6.1.1). Catalysed by aspartate aminotransferase: FOC45_05275, FOC45_08255.
* L-1-Pyrroline-3-hydroxy-5-carboxylate => L-erythro-4-Hydroxyglutamate. L-1-Pyrroline-3-hydroxy-5-carboxylate + NAD+ + 2 H2O <=> L-erythro-4-Hydroxyglutamate + NADH + H+ (R04444, EC 1.2.1.88). Catalysed by 1-pyrroline-5-carboxylate dehydrogenase: pruA.
* L-1-Pyrroline-3-hydroxy-5-carboxylate => L-erythro-4-Hydroxyglutamate. L-1-Pyrroline-3-hydroxy-5-carboxylate + NADP+ + 2 H2O <=> L-erythro-4-Hydroxyglutamate + NADPH + H+ (R04445, EC 1.2.1.88). Catalysed by 1-pyrroline-5-carboxylate dehydrogenase: pruA.

Modules complete in this genome
* Proline degradation, proline => glutamate (M00970)
